# Exopolysaccharide biosynthesis - Pseudomonas aeruginosa PAO1-VE2
KEGG pathway paei00543
Organism: Pseudomonas aeruginosa PAO1-VE2 (Prokaryotes > Bacteria > other Gammaproteobacteria > Pseudomonas)
The steps and any description are KEGG's general ones. This genome's genes are matched to them by orthology.
Class: Metabolism > Glycan biosynthesis and metabolism

[Genes]
- N296_3664: glycosyltransferase like 2 family protein [K19290; EC 2.4.1.33]
- alg44 (N296_3665): alginate biosynthesis protein Alg44 [K19291; EC 2.4.1.33]
- N296_3671: MBOAT, membrane-bound O-acyltransferase family protein [K19294]
- N296_3672: putative alginate biosynthesis protein AlgJ [K19295]
- N296_3673: alginate O-acetyl transferase AlgF family protein [K19296]
- N296_3669: putative alginate biosynthesis protein AlgX [K19293]
- N296_2303: undecaprenyl-phosphate glucose phosphotransferase [K20997]
- N296_2305: glycosyl transferase 2 family protein [K25205]
- N296_2308: glycosyl transferases group 1 family protein [K20999]
- N296_2310: glycosyl transferases group 1 family protein [K21001]
- N296_2311: glycosyl transferases group 1 family protein [K21002]
- N296_2170: bacterial transferase hexapeptide family protein [K00640; EC 2.3.1.30]
- cysE (N296_3941): serine O-acetyltransferase [K00640; EC 2.3.1.30]
